DNA replication - Campylobacter jejuni subsp. jejuni 35925B2
KEGG pathway cjq03030
Organism: Campylobacter jejuni subsp. jejuni 35925B2 (Prokaryotes > Bacteria > Campylobacterota > Campylobacter)
Projected from a reference pathway through KEGG orthologs, so not all of it need apply to this organism.
Class: Genetic Information Processing > Replication and repair

A complex network of interacting proteins and enzymes is required for DNA replication. Generally, DNA replication follows a multistep enzymatic pathway. At the DNA replication fork, a DNA helicase (DnaB or MCM complex) precedes the DNA synthetic machinery and unwinds the duplex parental DNA in cooperation with the SSB or RPA. On the leading strand, replication occurs continuously in a 5 to 3 direction, whereas on the lagging strand, DNA replication occurs discontinuously by synthesis and joining of short Okazaki fragments. In prokaryotes, the leading strand replication apparatus consists of a DNA polymerase (pol III core), a sliding clamp (beta), and a clamp loader (gamma delta complex). The DNA primase (DnaG) is needed to form RNA primers. Normally, during replication of the lagging-strand DNA template, an RNA primer is removed either by an RNase H or by the 5 to 3 exonuclease activity of DNA pol I, and the DNA ligase joins the Okazaki fragments. In eukaryotes, three DNA polymerases (alpha, delta, and epsilon) have been identified. DNA primase forms a permanent complex with DNA polymerase alpha. PCNA and RFC function as a clamp and a clamp loader. FEN 1 and RNase H1 remove the RNA from the Okazaki fragments and DNA ligase I joins the DNA.

## Genes
* polC (UC78_0434): DNA polymerase III PolC-type [K02342; EC 2.7.7.7]
* dnaE (UC78_0693): DNA polymerase III subunit alpha [K02337; EC 2.7.7.7]
* dnaX (UC78_1110): DNA polymerase III subunit tau [K02343; EC 2.7.7.7]
* UC78_0568: DNA polymerase III subunit delta' [K02341; EC 2.7.7.7]
* UC78_0611: DNA polymerase III subunit delta [K02340; EC 2.7.7.7]
* dnaN (UC78_0002): DNA polymerase III subunit beta [K02338; EC 2.7.7.7]
* dnaB (UC78_0546): Replicative DNA helicase [K02314; EC 5.6.2.3]
* dnaG (UC78_1572): DNA primase [K02316; EC 2.7.7.101]
* ssb (UC78_1029): Single-stranded DNA-binding protein [K03111]
* rnhA (UC78_1570): Ribonuclease HI [K03469; EC 3.1.26.4]
* rnhB (UC78_0009): Ribonuclease HII [K03470; EC 3.1.26.4]
* ligA_1 (UC78_0570): DNA ligase [K01972; EC 6.5.1.2]
